DU_145_Zielinski_2017_core (PhysiCelldFBA/dfba_sbml_models): Steroid biosynthesis
Organism: Homo sapiens
6 reactions and 7 genes.
The model file names no subsystems; reactions are grouped by the subsystem or pathway that their identifiers have in BiGG, VMH, KEGG or MetaCyc, so a group may be only a fragment of its pathway.

reaction | equation | compartment | EC | gene rule | PMID
Hydroxymethylglutaryl CoA reductase (ir) | 2 H+ + Hydroxymethylglutaryl-CoA + 2 NADPH → CoA + (R)-Mevalonate + 2 NADP+ | peroxisome | 1.1.1.34 | HMGCR | -
mevalonate kinase (atp) | ATP + (R)-Mevalonate → (R)-5-Phosphomevalonate + ADP + H+ | peroxisome | 2.7.1.36 | MVK | -
phosphomevalonate kinase | (R)-5-Phosphomevalonate + ATP → (R)-5-Diphosphomevalonate + ADP | peroxisome | 2.7.4.2 | PMVK | -
diphosphomevalonate decarboxylase | (R)-5-Diphosphomevalonate + ATP → ADP + CO2 + Isopentenyl diphosphate + Phosphate | peroxisome | 4.1.1.33 | MVD | -
isopentenyl-diphosphate D-isomerase | Isopentenyl diphosphate ⇌ Dimethylallyl diphosphate | peroxisome | 5.3.3.2 | IDI1 or IDI2 | -
lanosterol synthase | (S)-Squalene-2,3-epoxide → Lanosterol | endoplasmic reticulum | 5.4.99.7 | LSS | -

Genes: MVD, HMGCR, IDI1, IDI2, LSS, MVK, PMVK